Sulfur metabolism in Escherichia coli MP021561 2
Subsystem of AGORA2 Escherichia coli MP021561 2, a genome-scale metabolic model of Escherichia coli MP021561 2, version 2.01. It holds 12 reactions and 21 genes.

reaction | equation | compartment | EC | gene rule | PMID
ACOASL: S-Alkyl-L-cysteine S-oxide alkyl-sulfenate-lyase | S-Alkyl-L-cysteine S-oxide <-> 2-aminoacrylic acid + Alkyl sulfenate | cytosol | - | ECMP0215612_RS18795 or WP_001424371.1 | -
APSRmq: Adenosine phosphosulfate reductase (Menaquinol) | Menaquinol 8 + Phosphoadenosine phosphosulfate -> 2 H+ + Menaquinone 8 + adenosine 3,5-bismonophosphate(4-) + Sulfite | cytosol | 1.8.4.8 | 1116136.3.3520_12.peg | -
SULRi: sulfite reductase (NADPH2) | 5 H+ + 3 NADPH + Sulfite -> 3 H2O + Hydrogen sulfide + 3 NADP+ | cytosol | 1.8.1.2 | 1116136.3.3521_14.peg or 1116136.3.3522_15.peg | -
THSFST: Thiosulfate Sulfurtransferase | hydrogen cyanide + thiosulfate(2-) <-> H+ + Sulfite + thiocyanate | cytosol | 2.8.1.1 | ECMP0215612_RS20940 | -
H2O2OR: thiol-containing-reductant:hydroperoxide oxidoreductase | 2 Aryl thiol + Hydroperoxide <-> H2O + alcohol + Oxidized thiol-containing reductant (R-S-S-R) | cytosol | - | WP_001068682.1 | -
MPTGPH: S-Methyl-3-phospho-1-thio-D-glycerate phosphohydrolase | H2O + S-Methyl-3-phospho-1-thio-D-glycerate <-> H+ + S-Methyl-1-thio-D-glycerate + phosphate | cytosol | - | ECMP0215612_RS20730 or WP_001031729.1 | -
SACALDACT: Sulfoacetaldehyde acetyltransferase | phosphate + Sulfoacetaldehyde -> Acetyl phosphate + H+ + Sulfite | cytosol | 2.3.3.15 | WP_001752168.1 or ECMP0215612_RS04085 | -
SADT2: Sulfate adenyltransferase | ATP + GTP + H2O + sulfate -> 5-adenylyl sulfate(2-) + GDP + phosphate + Diphosphate | cytosol | 2.7.7.4 | ECMP0215612_RS17475 and (ECMP0215612_RS17480 or WP_000372108.1) | -
TAUDO: Taurine dioxygenase | 2-Oxoglutarate + O2 + Taurine -> Aminoacetaldehyde + CO2 + H+ + Sulfite + Succinate | cytosol | 1.14.11.17 | ECMP0215612_RS04245 | -
TFMO2: FMN-dependent monooxygenase taurine | Reduced FMN + O2 + Taurine -> Aminoacetaldehyde + FMN + H2O + H+ + Sulfite | cytosol | - | WP_000056006.1 or ECMP0215612_RS07530 | -
PAAMOR: AMP,sulfite:thioredoxin-disulfide oxidoreductase(adenosine-5-phosphosulfate-forming) | H2O + Phosphoadenosine phosphosulfate + Reduced thioredoxin -> AMP + 2 H+ + phosphate + Sulfite + Oxidized thioredoxin | cytosol | 1.8.4.10 | ECMP0215612_RS17535 and unknown gene | -
TRDRr: Thioredoxin reductase (EC 1.8.1.9) | H+ + NADPH + Oxidized thioredoxin <-> NADP+ + Reduced thioredoxin | cytosol | 1.8.1.9 | ECMP0215612_RS07070 or WP_001177183.1 or WP_000537418.1 | -

Genes: ECMP0215612_RS18795, WP_001424371.1, 1116136.3.3520_12.peg, WP_001068682.1, ECMP0215612_RS20730, WP_001031729.1, ECMP0215612_RS17535, WP_001752168.1, ECMP0215612_RS04085, ECMP0215612_RS17475, ECMP0215612_RS17480, WP_000372108.1, 1116136.3.3521_14.peg, 1116136.3.3522_15.peg, ECMP0215612_RS04245, WP_000056006.1, ECMP0215612_RS07530, ECMP0215612_RS20940, ECMP0215612_RS07070, WP_001177183.1, WP_000537418.1